model_Cauris2020 (icakin/Candidas): Biotin metabolism
Organism: an organism or community that the file does not name
7 reactions and 5 genes.

1. Malonyl-[acp] methyl ester + Malonyl-[acyl-carrier protein] <=> 3-Ketoglutaryl-[acp] methyl ester + CO2 + Acyl-carrier protein, EC 2.3.1.179, 2.3.1.41
   C01209_Malonyl-[acyl-carrier protein] + C19673_Malonyl-[acp] methyl ester <-> C00229_Acyl-carrier protein + C20372_3-Ketoglutaryl-[acp] methyl ester + C00011  (cytoplasmic)
   Genes: XP_025343608.1

2. Glutaryl-[acp] methyl ester + Malonyl-[acyl-carrier protein] <=> 3-Ketopimeloyl-[acp] methyl ester + CO2 + Acyl-carrier protein, EC 2.3.1.179, 2.3.1.41
   C20375_Glutaryl-[acp] methyl ester + C01209_Malonyl-[acyl-carrier protein] <-> C00229_Acyl-carrier protein + C20376_3-Ketopimeloyl-[acp] methyl ester + C00011  (cytoplasmic)
   Genes: XP_025343608.1

3. 3-Ketopimeloyl-[acp] methyl ester + NADPH + H+ <=> 3-Hydroxypimeloyl-[acp] methyl ester + NADP+, EC 1.1.1.100
   C00005_NADPH + C20376_3-Ketopimeloyl-[acp] methyl ester + C00080_H+ <-> C20377_3-Hydroxypimeloyl-[acp] methyl ester + C00006_NADP+  (cytoplasmic)
   Genes: XP_025341358.1

4. 3-Ketoglutaryl-[acp] methyl ester + NADPH + H+ <=> 3-Hydroxyglutaryl-[acp] methyl ester + NADP+, EC 1.14.13.228
   C00005_NADPH + C20372_3-Ketoglutaryl-[acp] methyl ester + C00080_H+ <-> C20373_3-Hydroxyglutaryl-[acp] methyl ester + C00006_NADP+  (cytoplasmic)
   Genes: XP_025341358.1

5. 3-Hydroxyglutaryl-[acp] methyl ester <=> Enoylglutaryl-[acp] methyl ester + H2O, EC 4.2.1.59
   C20373_3-Hydroxyglutaryl-[acp] methyl ester <-> C20374_Enoylglutaryl-[acp] methyl ester + C00001  (cytoplasmic)
   Genes: XP_025340868.1 or XP_025341358.1 or XP_025344234.1

6. 3-Hydroxypimeloyl-[acp] methyl ester <=> Enoylpimeloyl-[acp] methyl ester + H2O, EC 4.2.1.59
   C20377_3-Hydroxypimeloyl-[acp] methyl ester <-> C20378_Enoylpimeloyl-[acp] methyl ester + C00001  (cytoplasmic)
   Genes: XP_025340868.1 or XP_025341358.1 or XP_025344234.1

7. Diphosphate + Biotinyl-5'-AMP => ATP + Biotin, EC 6.3.4.11, 6.3.4.10, 6.3.4.15, 6.2.1.11, 6.3.4.9
   C05921_Biotinyl-5'-AMP + C00013_Diphosphate -> C00120_Biotin + C00002_ATP  (cytoplasmic)
   Genes: XP_025341958.1

Genes: XP_025343608.1, XP_025341958.1, XP_025341358.1, XP_025340868.1, XP_025344234.1